SRR9206320.asm1 (Gibbons-Lab/2021_microbiome_course_data): Alginate biosynthesis
Organism: an organism or community that the file does not name
4 reactions and 2 genes.
The model file names no subsystems; reactions are grouped by the subsystem or pathway that their identifiers have in BiGG, VMH, KEGG or MetaCyc, so a group may be only a fragment of its pathway.

reaction | equation | compartment | EC | gene rule | PMID
GDPMANNDH: GDP mannose 6 dehydrogenase | GDP-D-mannose + H2O + 2 NAD+ -> GDP D mannuronate + 3 H+ + 2 NADH | cytosol | - | k141_171_102 | -
PALGSKT: Prealginate biosynthesis from KT2440 | 5 GDP D mannuronate [cytosol] + H2O [cytosol] -> 5 GDP [cytosol] + 5 H+ [periplasm] + Prealginate KT2440 beta 1 4 linked copolymers of beta D mannuronic acid 5 units [periplasm] | several | - | - | -
ALGAC5: O Acetylation of Alginate  5 units   acetyl coa dependent | 5 Acetyl-CoA [cytosol] + Prealginate KT2440 beta 1 4 linked copolymers of beta D mannuronic acid 5 units [periplasm] -> Alginate 5 units of D mannuronate completelly acetylated [periplasm] + 5 CoA [cytosol] | several | - | k141_180_83 | -
ALGSex6: Alginate secretion  AlgE dependent | Alginate 5 units of D mannuronate completelly acetylated [periplasm] -> Alginate 5 units of D mannuronate completelly acetylated [extracellular space] | several | - | - | -

Genes: k141_180_83, k141_171_102